Cysteine Metabolism in an organism or community that the file does not name
Subsystem of Methylacidiphylum fumariolicum Pic - GEMv1.0.2 (cristalzucsd/Methylacidiphilum_fumariolicum), a genome-scale metabolic model of an organism or community that the file does not name. It holds 6 reactions and 8 genes.
The model file names no subsystems; reactions are grouped by the subsystem or pathway that their identifiers have in BiGG, VMH, KEGG or MetaCyc, so a group may be only a fragment of its pathway.

reaction | equation | compartment | EC | gene rule | PMID
Adenylyl-sulfate kinase | adenosine 5'-phosphosulfate + ATP <=> ADP + 3'-phosphoadenylyl-sulfate + H+ | cytosol | 2.7.1.25 | cysC [KZZ20_RS05805] | -
Phosphoadenylyl-sulfate reductase (thioredoxin) | 3'-phosphoadenylyl-sulfate + a reduced thioredoxin <=> an oxidized thioredoxin + 2 H+ + sulfite + adenosine 3',5'-bisphosphate | cytosol | 1.8.4.8 | KZZ20_RS05815 | -
Sulfite reductase (NADPH2) | 3 NADPH + 5 H+ + sulfite => hydrogen sulfide + 3 NADP+ + 3 H2O | cytosol | 1.8.1.2 | KZZ20_RS07740 and KZZ20_RS01755 | -
Cysteine synthase | O-acetyl-L-serine + hydrogen sulfide => acetate + L-cysteine + H+ | cytosol | 2.5.1.47 | cysK [KZZ20_RS00920] | -
Serine O-acetyltransferase | acetyl-CoA + L-serine => O-acetyl-L-serine + CoA | cytosol | 2.3.1.30 | KZZ20_RS05335 | -
3-mercaptopyruvate sulfurtransferase | Hydrogen cyanide + Mercaptopyruvate <=> H+ + pyruvate + Thiocyanate | cytosol | 2.8.1.2 | KZZ20_RS05915 or KZZ20_RS09840 | -